Pathway: Nucleotide metabolism - Helicobacter pylori oki112
KEGG pathway hpyc01232
Organism: Helicobacter pylori oki112 (Prokaryotes > Bacteria > Campylobacterota > Helicobacter)
Derived from the reference map by orthology, which does not show that the pathway is active here.
Class: Pathway map

[Deoxyribonucleotide biosynthesis, ADP/GDP/CDP/UDP => dATP/dGTP/dCTP/dUTP (module M00053, complete in this genome)]
1) ADP => dADP. dADP + Thioredoxin disulfide + H2O <=> Thioredoxin + ADP (R02017, EC 1.17.4.1). Catalysed by ribonucleoside-diphosphate reductase alpha chain: HPOKI112_03655; ribonucleoside-diphosphate reductase beta chain: HPOKI112_05750.
2) dADP <=> dATP. ATP + dADP <=> ADP + dATP (R01137, EC 2.7.4.6). Catalysed by nucleoside-diphosphate kinase: ndk (HPOKI112_01280).
3) New starting compound: GDP => dGDP. dGDP + Thioredoxin disulfide + H2O <=> GDP + Thioredoxin (R02019, EC 1.17.4.1). Catalysed by ribonucleoside-diphosphate reductase alpha chain: HPOKI112_03655; ribonucleoside-diphosphate reductase beta chain: HPOKI112_05750.
4) dGDP <=> dGTP. ATP + dGDP <=> ADP + dGTP (R01857, EC 2.7.4.6). Catalysed by nucleoside-diphosphate kinase: ndk.
5) New starting compound: CDP => dCDP. dCDP + Thioredoxin disulfide + H2O <=> Thioredoxin + CDP (R02024, EC 1.17.4.1). Catalysed by ribonucleoside-diphosphate reductase alpha chain: HPOKI112_03655; ribonucleoside-diphosphate reductase beta chain: HPOKI112_05750.
6) dCDP <=> dCTP. ATP + dCDP <=> ADP + dCTP (R02326, EC 2.7.4.6). Catalysed by nucleoside-diphosphate kinase: ndk.
7) New starting compound: UDP <=> dUDP. dUDP + Thioredoxin disulfide + H2O <=> Thioredoxin + UDP (R02018, EC 1.17.4.1). Catalysed by ribonucleoside-diphosphate reductase alpha chain: HPOKI112_03655; ribonucleoside-diphosphate reductase beta chain: HPOKI112_05750.
8) dUDP <=> dUTP. ATP + dUDP <=> ADP + dUTP (R02331, EC 2.7.4.6). Catalysed by nucleoside-diphosphate kinase: ndk.

[Pyrimidine deoxyribonucleotide biosynthesis, UDP => dTTP (module M00938, complete in this genome)]
1) UDP <=> dUDP. Reaction R02018 (HPOKI112_03655, HPOKI112_05750), as in step 7 of module M00053.
2) dUDP <=> dUTP. Reaction R02331 (ndk), as in step 8 of module M00053.
3) dUTP => dUMP. dUTP + H2O <=> dUMP + Diphosphate (R02100, EC 3.6.1.23). Catalysed by dUTP diphosphatase: HPOKI112_02705.
4) dUMP => dTMP. 5,10-Methylenetetrahydrofolate + dUMP + NADPH + H+ <=> Tetrahydrofolate + dTMP + NADP+ (R06613, EC 2.1.1.148). Catalysed by thymidylate synthase (FAD): HPOKI112_07780.
5) dTMP => dTDP. ATP + dTMP <=> ADP + dTDP (R02094, EC 2.7.4.9). Catalysed by dTMP kinase: HPOKI112_07470.
6) dTDP <=> dTTP. ATP + dTDP <=> ADP + dTTP (R02093, EC 2.7.4.6). Catalysed by nucleoside-diphosphate kinase: ndk.

[Guanine ribonucleotide biosynthesis, IMP => GDP,GTP (module M00050, complete in this genome)]
1) IMP => Xanthosine 5'-phosphate. IMP + NAD+ + H2O <=> Xanthosine 5'-phosphate + NADH + H+ (R01130, EC 1.1.1.205). Catalysed by IMP dehydrogenase: HPOKI112_02875.
2) Xanthosine 5'-phosphate => GMP. ATP + Xanthosine 5'-phosphate + Ammonia <=> AMP + Diphosphate + GMP (R01230, EC 6.3.5.2). Catalysed by GMP synthase (glutamine-hydrolysing): HPOKI112_05525. Alternatively: ATP + Xanthosine 5'-phosphate + L-Glutamine + H2O <=> AMP + Diphosphate + GMP + L-Glutamate (R01231, EC 6.3.5.2). Catalysed by GMP synthase (glutamine-hydrolysing): HPOKI112_05525.
3) GMP <=> GDP. ATP + GMP <=> ADP + GDP (R00332, EC 2.7.4.8). Catalysed by guanylate kinase: HPOKI112_01895.
4) GDP <=> GTP. ATP + GDP <=> ADP + GTP (R00330, EC 2.7.4.6). Catalysed by nucleoside-diphosphate kinase: ndk.

[Pyrimidine ribonucleotide biosynthesis, UMP => UDP/UTP,CDP/CTP (module M00052, complete in this genome)]
1) UMP <=> UDP. ATP + UMP <=> ADP + UDP (R00158, EC 2.7.4.22). Catalysed by uridylate kinase: pyrH (HPOKI112_03145).
2) UDP <=> UTP. ATP + UDP <=> ADP + UTP (R00156, EC 2.7.4.6). Catalysed by nucleoside-diphosphate kinase: ndk.
3) UTP => CTP. ATP + UTP + Ammonia <=> ADP + Orthophosphate + CTP (R00571, EC 6.3.4.2). Catalysed by CTP synthase: pyrG (HPOKI112_02010). Alternatively: ATP + UTP + L-Glutamine + H2O <=> ADP + Orthophosphate + CTP + L-Glutamate (R00573, EC 6.3.4.2). Catalysed by CTP synthase: pyrG.
4) CTP <=> CDP. ATP + CDP <=> ADP + CTP (R00570, EC 2.7.4.6). Catalysed by nucleoside-diphosphate kinase: ndk.

[Adenine ribonucleotide biosynthesis, IMP => ADP,ATP (module M00049, complete in this genome)]
1) IMP => N6-(1,2-Dicarboxyethyl)-AMP. GTP + IMP + L-Aspartate <=> GDP + Orthophosphate + N6-(1,2-Dicarboxyethyl)-AMP (R01135, EC 6.3.4.4). Catalysed by adenylosuccinate synthase: HPOKI112_01575.
2) N6-(1,2-Dicarboxyethyl)-AMP => AMP. N6-(1,2-Dicarboxyethyl)-AMP <=> Fumarate + AMP (R01083, EC 4.3.2.2). Catalysed by adenylosuccinate lyase: HPOKI112_05875.
3) AMP <=> ADP. ATP + AMP <=> 2 ADP (R00127, EC 2.7.4.3). Catalysed by adenylate kinase: HPOKI112_03960.
4) ADP <=> ATP. ATP + NDP <=> ADP + Nucleoside triphosphate (R00331, EC 2.7.4.6). Catalysed by nucleoside-diphosphate kinase: ndk.

[Guanine ribonucleotide degradation, GMP => Urate (module M00959, partly present)]
1) GMP => Guanosine. GMP + H2O <=> Guanosine + Orthophosphate (R01227, EC 3.1.3.5). Catalysed by 5'/3'-nucleotidase: HPOKI112_04895.
2) Guanosine <=> Guanine. Guanosine + Orthophosphate <=> Guanine + alpha-D-Ribose 1-phosphate (R02147, EC 2.4.2.1). Catalysed by purine-nucleoside phosphorylase: deoD (HPOKI112_06230).
3) Guanine => Xanthine. Reaction R01676. No gene is listed for this step.
4) Xanthine => Urate. Reaction R02103 or R02107. No gene is listed for this step.

[Further reactions]
- IMP => Inosine. IMP + H2O <=> Inosine + Orthophosphate (R01126, EC 3.1.3.5). Catalysed by 5'/3'-nucleotidase: HPOKI112_04895.
- AMP => Adenosine. AMP + H2O <=> Adenosine + Orthophosphate (R00183, EC 3.1.3.5). Catalysed by 5'/3'-nucleotidase: HPOKI112_04895.
- Inosine <=> Hypoxanthine. Inosine + Orthophosphate <=> Hypoxanthine + alpha-D-Ribose 1-phosphate (R01863, EC 2.4.2.1). Catalysed by purine-nucleoside phosphorylase: deoD.
- Adenine <=> AMP. AMP + Diphosphate <=> Adenine + 5-Phospho-alpha-D-ribose 1-diphosphate (R00190, EC 2.4.2.7). Catalysed by adenine phosphoribosyltransferase: HPOKI112_04185.
- GMP => IMP. IMP + Ammonia + NADP+ <=> GMP + NADPH + H+ (R01134, EC 1.7.1.7). Catalysed by GMP reductase: HPOKI112_02755.
- dGMP => Deoxyguanosine. dGMP + H2O <=> Deoxyguanosine + Orthophosphate (R01968, EC 3.1.3.5). Catalysed by 5'/3'-nucleotidase: HPOKI112_04895.
- Deoxyguanosine <=> Guanine. Deoxyguanosine + Orthophosphate <=> Guanine + 2-Deoxy-D-ribose 1-phosphate (R01969, EC 2.4.2.1). Catalysed by purine-nucleoside phosphorylase: deoD.
- Guanine => GMP. GMP + Diphosphate <=> Guanine + 5-Phospho-alpha-D-ribose 1-diphosphate (R01229, EC 2.4.2.22). Catalysed by xanthine phosphoribosyltransferase: HPOKI112_03370.
- dGMP <=> dGDP. ATP + dGMP <=> ADP + dGDP (R02090, EC 2.7.4.8). Catalysed by guanylate kinase: HPOKI112_01895.
- UMP => Uridine. UMP + H2O <=> Uridine + Orthophosphate (R00963, EC 3.1.3.5). Catalysed by 5'/3'-nucleotidase: HPOKI112_04895.
- CMP => Cytidine. CMP + H2O <=> Cytidine + Orthophosphate (R00511, EC 3.1.3.5). Catalysed by 5'/3'-nucleotidase: HPOKI112_04895.
- dUMP => dUDP. ATP + dUMP <=> ADP + dUDP (R02098, EC 2.7.4.9). Catalysed by dTMP kinase: HPOKI112_07470.
- dUMP => Deoxyuridine. dUMP + H2O <=> Deoxyuridine + Orthophosphate (R02102, EC 3.1.3.5). Catalysed by 5'/3'-nucleotidase: HPOKI112_04895.
- dCMP => Deoxycytidine. dCMP + H2O <=> Deoxycytidine + Orthophosphate (R01664, EC 3.1.3.5). Catalysed by 5'/3'-nucleotidase: HPOKI112_04895.
- dCTP => dUTP. dCTP + H2O <=> dUTP + Ammonia (R02325, EC 3.5.4.13). Catalysed by dCTP deaminase: HPOKI112_05710.
- dTMP => Thymidine. dTMP + H2O <=> Thymidine + Orthophosphate (R01569, EC 3.1.3.5). Catalysed by 5'/3'-nucleotidase: HPOKI112_04895.
- dTTP => dTMP. dTTP + H2O <=> dTMP + Diphosphate (R11323, EC 3.6.1.-). Catalysed by nucleoside triphosphate pyrophosphatase: HPOKI112_06585.
- Adenosine <=> Adenine. Adenosine + Orthophosphate <=> Adenine + alpha-D-Ribose 1-phosphate (R01561, EC 2.4.2.1). Catalysed by purine-nucleoside phosphorylase: deoD.
- Xanthine => Xanthosine 5'-phosphate. Xanthosine 5'-phosphate + Diphosphate <=> Xanthine + 5-Phospho-alpha-D-ribose 1-diphosphate (R02142, EC 2.4.2.22). Catalysed by xanthine phosphoribosyltransferase: HPOKI112_03370.
- Xanthosine 5'-phosphate => Xanthosine. Xanthosine 5'-phosphate + H2O <=> Xanthosine + Orthophosphate (R02719, EC 3.1.3.5). Catalysed by 5'/3'-nucleotidase: HPOKI112_04895.
- Xanthosine <=> Xanthine. Xanthosine + Orthophosphate <=> Xanthine + alpha-D-Ribose 1-phosphate (R02297, EC 2.4.2.1). Catalysed by purine-nucleoside phosphorylase: deoD.
- UTP => UMP. UTP + H2O <=> UMP + Diphosphate (R00662, EC 3.6.1.-). Catalysed by nucleoside triphosphate pyrophosphatase: HPOKI112_06585.
- CTP => CMP. CTP + H2O <=> CMP + Diphosphate (R00515, EC 3.6.1.-). Catalysed by nucleoside triphosphate pyrophosphatase: HPOKI112_06585.
- dIDP <=> dITP. ATP + dIDP <=> ADP + dITP (R03530, EC 2.7.4.6). Catalysed by nucleoside-diphosphate kinase: ndk.
- 2'-Deoxyinosine 5'-phosphate => Deoxyinosine. 2'-Deoxyinosine 5'-phosphate + H2O <=> Deoxyinosine + Orthophosphate (R12958, EC 3.1.3.5). Catalysed by 5'/3'-nucleotidase: HPOKI112_04895.
- Deoxyinosine <=> Hypoxanthine. Deoxyinosine + Orthophosphate <=> Hypoxanthine + 2-Deoxy-D-ribose 1-phosphate (R02748, EC 2.4.2.1). Catalysed by purine-nucleoside phosphorylase: deoD.
- IDP <=> ITP. ATP + IDP <=> ADP + ITP (R00722, EC 2.7.4.6). Catalysed by nucleoside-diphosphate kinase: ndk.
- dAMP <=> dADP. ATP + dAMP <=> ADP + dADP (R01547, EC 2.7.4.3). Catalysed by adenylate kinase: HPOKI112_03960.
- dAMP => Deoxyadenosine. dAMP + H2O <=> Deoxyadenosine + Orthophosphate (R02088, EC 3.1.3.5). Catalysed by 5'/3'-nucleotidase: HPOKI112_04895.
- Deoxyadenosine <=> Adenine. Deoxyadenosine + Orthophosphate <=> Adenine + 2-Deoxy-D-ribose 1-phosphate (R02557, EC 2.4.2.1). Catalysed by purine-nucleoside phosphorylase: deoD.

[Modules complete in this genome]
- Adenine ribonucleotide biosynthesis, IMP => ADP,ATP (M00049)
- Guanine ribonucleotide biosynthesis, IMP => GDP,GTP (M00050)
- Pyrimidine ribonucleotide biosynthesis, UMP => UDP/UTP,CDP/CTP (M00052)
- Deoxyribonucleotide biosynthesis, ADP/GDP/CDP/UDP => dATP/dGTP/dCTP/dUTP (M00053)
- Pyrimidine deoxyribonucleotide biosynthesis, UDP => dTTP (M00938)
